# DNA replication - Streptococcus equi subsp. zooepidemicus ATCC 35246
KEGG pathway sezo03030
Organism: Streptococcus equi subsp. zooepidemicus ATCC 35246 (Prokaryotes > Bacteria > Bacilli > Streptococcus)
Derived from the reference map by orthology, which does not show that the pathway is active here.
Class: Genetic Information Processing > Replication and repair

A complex network of interacting proteins and enzymes is required for DNA replication. Generally, DNA replication follows a multistep enzymatic pathway. At the DNA replication fork, a DNA helicase (DnaB or MCM complex) precedes the DNA synthetic machinery and unwinds the duplex parental DNA in cooperation with the SSB or RPA. On the leading strand, replication occurs continuously in a 5 to 3 direction, whereas on the lagging strand, DNA replication occurs discontinuously by synthesis and joining of short Okazaki fragments. In prokaryotes, the leading strand replication apparatus consists of a DNA polymerase (pol III core), a sliding clamp (beta), and a clamp loader (gamma delta complex). The DNA primase (DnaG) is needed to form RNA primers. Normally, during replication of the lagging-strand DNA template, an RNA primer is removed either by an RNase H or by the 5 to 3 exonuclease activity of DNA pol I, and the DNA ligase joins the Okazaki fragments. In eukaryotes, three DNA polymerases (alpha, delta, and epsilon) have been identified. DNA primase forms a permanent complex with DNA polymerase alpha. PCNA and RFC function as a clamp and a clamp loader. FEN 1 and RNase H1 remove the RNA from the Okazaki fragments and DNA ligase I joins the DNA.

## Genes
SeseC_00352: DNA polymerase III subunit epsilon [K02342; EC 2.7.7.7]
dnaE (SeseC_01166): DNA polymerase III alpha subunit [K02337; EC 2.7.7.7]
polC (SeseC_02395): DNA polymerase III PolC-type [K03763; EC 2.7.7.7]
dnaX (SeseC_00817): DNA polymerase III subunits gamma and tau [K02343; EC 2.7.7.7]
holB (SeseC_02156): DNA polymerase III, delta' subunit [K02341; EC 2.7.7.7]
holA (SeseC_00789): DNA polymerase III delta subunit [K02340; EC 2.7.7.7]
dnaN (SeseC_00003): DNA polymerase III subunit beta [K02338; EC 2.7.7.7]
dnaB (SeseC_02572): replicative DNA helicase [K02314; EC 5.6.2.3]
dnaG (SeseC_01116): DNA primase [K02316; EC 2.7.7.101]
ssb (SeseC_00406): single strand binding protein (SSB) [K03111]
SeseC_02310: single-strand binding protein ssB [K03111]
ssb (SeseC_02489): single stranded DNA-binding protein [K03111]
rnhB (SeseC_01273): ribonuclease HII [K03470; EC 3.1.26.4]
rnhC (SeseC_00390): ribonuclease HIII [K03471; EC 3.1.26.4]
polA (SeseC_00200): DNA polymerase I [K02335; EC 2.7.7.7]
ligA (SeseC_01052): NAD-dependent DNA ligase LigA [K01972; EC 6.5.1.2]
